Fatty acid biosynthesis - Vibrio cholerae O1 El Tor MS6
KEGG pathway vcs00061
Organism: Vibrio cholerae O1 El Tor MS6 (Prokaryotes > Bacteria > other Gammaproteobacteria > Vibrio)
Derived from the reference map by orthology, which does not show that the pathway is active here.
Class: Metabolism > Lipid metabolism

## Fatty acid biosynthesis, elongation (module M00083, complete in this genome)
Step 1: Acetyl-[acyl-carrier protein] + Malonyl-[acyl-carrier protein] => Acetoacetyl-[acp]. Acetyl-[acyl-carrier protein] + Malonyl-[acyl-carrier protein] <=> Acetoacetyl-[acp] + CO2 + Acyl-carrier protein (R04355, EC 2.3.1.179, 2.3.1.41). Catalysed by 3-oxoacyl-[acyl-carrier-protein] synthase I: MS6_1867; 3-oxoacyl-[acyl-carrier-protein] synthase II: MS6_1776.
Step 2: Acetoacetyl-[acp] <=> (3R)-3-Hydroxybutanoyl-[acyl-carrier protein]. (3R)-3-Hydroxybutanoyl-[acyl-carrier protein] + NADP+ <=> Acetoacetyl-[acp] + NADPH + H+ (R04533, EC 1.1.1.100). Catalysed by 3-oxoacyl-[acyl-carrier protein] reductase: MS6_1778.
Step 3: (3R)-3-Hydroxybutanoyl-[acyl-carrier protein] <=> But-2-enoyl-[acyl-carrier protein]. (3R)-3-Hydroxybutanoyl-[acyl-carrier protein] <=> But-2-enoyl-[acyl-carrier protein] + H2O (R04428, EC 4.2.1.59). Catalysed by 3-hydroxyacyl-[acyl-carrier protein] dehydratase / trans-2-decenoyl-[acyl-carrier protein] isomerase: MS6_1270; 3-hydroxyacyl-[acyl-carrier-protein] dehydratase: MS6_1995.
Step 4: But-2-enoyl-[acyl-carrier protein] <=> Butyryl-[acp]. Butyryl-[acp] + NAD+ <=> But-2-enoyl-[acyl-carrier protein] + NADH + H+ (R04429, EC 1.3.1.9). Catalysed by enoyl-[acyl-carrier protein] reductase / trans-2-enoyl-CoA reductase (NAD+): MS6_1515, MS6_A0829.
Step 5: Butyryl-[acp] + Malonyl-[acyl-carrier protein] => 3-Oxohexanoyl-[acp]. Butyryl-[acp] + Malonyl-[acyl-carrier protein] <=> 3-Oxohexanoyl-[acp] + CO2 + Acyl-carrier protein (R04952, EC 2.3.1.179, 2.3.1.41). Catalysed by 3-oxoacyl-[acyl-carrier-protein] synthase I: MS6_1867; 3-oxoacyl-[acyl-carrier-protein] synthase II: MS6_1776.
Step 6: 3-Oxohexanoyl-[acp] <=> (3R)-3-Hydroxyhexanoyl-[acyl-carrier protein]. (3R)-3-Hydroxyhexanoyl-[acyl-carrier protein] + NADP+ <=> 3-Oxohexanoyl-[acp] + NADPH + H+ (R04953, EC 1.1.1.100). Catalysed by 3-oxoacyl-[acyl-carrier protein] reductase: MS6_1778.
Step 7: (3R)-3-Hydroxyhexanoyl-[acyl-carrier protein] <=> trans-Hex-2-enoyl-[acp]. (3R)-3-Hydroxyhexanoyl-[acyl-carrier protein] <=> trans-Hex-2-enoyl-[acp] + H2O (R04954, EC 4.2.1.59). Catalysed by 3-hydroxyacyl-[acyl-carrier protein] dehydratase / trans-2-decenoyl-[acyl-carrier protein] isomerase: MS6_1270; 3-hydroxyacyl-[acyl-carrier-protein] dehydratase: MS6_1995.
Step 8: trans-Hex-2-enoyl-[acp] <=> Hexanoyl-[acp]. Hexanoyl-[acp] + NAD+ <=> trans-Hex-2-enoyl-[acp] + NADH + H+ (R04955, EC 1.3.1.9). Catalysed by enoyl-[acyl-carrier protein] reductase / trans-2-enoyl-CoA reductase (NAD+): MS6_1515, MS6_A0829.
Step 9: Hexanoyl-[acp] + Malonyl-[acyl-carrier protein] => 3-Oxooctanoyl-[acp]. Hexanoyl-[acp] + Malonyl-[acyl-carrier protein] <=> 3-Oxooctanoyl-[acp] + CO2 + Acyl-carrier protein (R04957, EC 2.3.1.179, 2.3.1.41). Catalysed by 3-oxoacyl-[acyl-carrier-protein] synthase I: MS6_1867; 3-oxoacyl-[acyl-carrier-protein] synthase II: MS6_1776.
Step 10: 3-Oxooctanoyl-[acp] <=> (3R)-3-Hydroxyoctanoyl-[acyl-carrier protein]. (3R)-3-Hydroxyoctanoyl-[acyl-carrier protein] + NADP+ <=> 3-Oxooctanoyl-[acp] + NADPH + H+ (R04536, EC 1.1.1.100). Catalysed by 3-oxoacyl-[acyl-carrier protein] reductase: MS6_1778.
Step 11: (3R)-3-Hydroxyoctanoyl-[acyl-carrier protein] <=> trans-Oct-2-enoyl-[acp]. (3R)-3-Hydroxyoctanoyl-[acyl-carrier protein] <=> trans-Oct-2-enoyl-[acp] + H2O (R04537, EC 4.2.1.59). Catalysed by 3-hydroxyacyl-[acyl-carrier protein] dehydratase / trans-2-decenoyl-[acyl-carrier protein] isomerase: MS6_1270; 3-hydroxyacyl-[acyl-carrier-protein] dehydratase: MS6_1995.
Step 12: trans-Oct-2-enoyl-[acp] <=> Octanoyl-[acp]. Octanoyl-[acp] + NAD+ <=> trans-Oct-2-enoyl-[acp] + NADH + H+ (R04958, EC 1.3.1.9). Catalysed by enoyl-[acyl-carrier protein] reductase / trans-2-enoyl-CoA reductase (NAD+): MS6_1515, MS6_A0829.
Step 13: Octanoyl-[acp] + Malonyl-[acyl-carrier protein] => 3-Oxodecanoyl-[acp]. Octanoyl-[acp] + Malonyl-[acyl-carrier protein] <=> 3-Oxodecanoyl-[acp] + CO2 + Acyl-carrier protein (R04960, EC 2.3.1.179, 2.3.1.41). Catalysed by 3-oxoacyl-[acyl-carrier-protein] synthase I: MS6_1867; 3-oxoacyl-[acyl-carrier-protein] synthase II: MS6_1776.
Step 14: 3-Oxodecanoyl-[acp] <=> (3R)-3-Hydroxydecanoyl-[acyl-carrier protein]. (3R)-3-Hydroxydecanoyl-[acyl-carrier protein] + NADP+ <=> 3-Oxodecanoyl-[acp] + NADPH (R04534, EC 1.1.1.100). Catalysed by 3-oxoacyl-[acyl-carrier protein] reductase: MS6_1778.
Step 15: (3R)-3-Hydroxydecanoyl-[acyl-carrier protein] <=> trans-Dec-2-enoyl-[acp]. (3R)-3-Hydroxydecanoyl-[acyl-carrier protein] <=> trans-Dec-2-enoyl-[acp] + H2O (R04535, EC 4.2.1.59). Catalysed by 3-hydroxyacyl-[acyl-carrier protein] dehydratase / trans-2-decenoyl-[acyl-carrier protein] isomerase: MS6_1270; 3-hydroxyacyl-[acyl-carrier-protein] dehydratase: MS6_1995.
Step 16: trans-Dec-2-enoyl-[acp] <=> Decanoyl-[acp]. Decanoyl-[acp] + NAD+ <=> trans-Dec-2-enoyl-[acp] + NADH + H+ (R04961, EC 1.3.1.9). Catalysed by enoyl-[acyl-carrier protein] reductase / trans-2-enoyl-CoA reductase (NAD+): MS6_1515, MS6_A0829.
Step 17: Decanoyl-[acp] + Malonyl-[acyl-carrier protein] => 3-Oxododecanoyl-[acp]. Decanoyl-[acp] + Malonyl-[acyl-carrier protein] <=> 3-Oxododecanoyl-[acp] + CO2 + Acyl-carrier protein (R04963, EC 2.3.1.179, 2.3.1.41). Catalysed by 3-oxoacyl-[acyl-carrier-protein] synthase I: MS6_1867; 3-oxoacyl-[acyl-carrier-protein] synthase II: MS6_1776.
Step 18: 3-Oxododecanoyl-[acp] <=> (3R)-3-Hydroxydodecanoyl-[acyl-carrier protein]. (3R)-3-Hydroxydodecanoyl-[acyl-carrier protein] + NADP+ <=> 3-Oxododecanoyl-[acp] + NADPH + H+ (R04964, EC 1.1.1.100). Catalysed by 3-oxoacyl-[acyl-carrier protein] reductase: MS6_1778.
Step 19: (3R)-3-Hydroxydodecanoyl-[acyl-carrier protein] <=> trans-Dodec-2-enoyl-[acp]. (3R)-3-Hydroxydodecanoyl-[acyl-carrier protein] <=> trans-Dodec-2-enoyl-[acp] + H2O (R04965, EC 4.2.1.59). Catalysed by 3-hydroxyacyl-[acyl-carrier protein] dehydratase / trans-2-decenoyl-[acyl-carrier protein] isomerase: MS6_1270; 3-hydroxyacyl-[acyl-carrier-protein] dehydratase: MS6_1995.
Step 20: trans-Dodec-2-enoyl-[acp] <=> Dodecanoyl-[acyl-carrier protein]. Dodecanoyl-[acyl-carrier protein] + NAD+ <=> trans-Dodec-2-enoyl-[acp] + NADH + H+ (R04724, EC 1.3.1.9). Catalysed by enoyl-[acyl-carrier protein] reductase / trans-2-enoyl-CoA reductase (NAD+): MS6_1515, MS6_A0829.
Step 21: Dodecanoyl-[acyl-carrier protein] + Malonyl-[acyl-carrier protein] => 3-Oxotetradecanoyl-[acp]. Dodecanoyl-[acyl-carrier protein] + Malonyl-[acyl-carrier protein] <=> 3-Oxotetradecanoyl-[acp] + CO2 + Acyl-carrier protein (R04726, EC 2.3.1.179, 2.3.1.41). Catalysed by 3-oxoacyl-[acyl-carrier-protein] synthase I: MS6_1867; 3-oxoacyl-[acyl-carrier-protein] synthase II: MS6_1776.
Step 22: 3-Oxotetradecanoyl-[acp] <=> (3R)-3-Hydroxytetradecanoyl-[acyl-carrier protein]. (3R)-3-Hydroxytetradecanoyl-[acyl-carrier protein] + NADP+ <=> 3-Oxotetradecanoyl-[acp] + NADPH + H+ (R04566, EC 1.1.1.100). Catalysed by 3-oxoacyl-[acyl-carrier protein] reductase: MS6_1778.
Step 23: (3R)-3-Hydroxytetradecanoyl-[acyl-carrier protein] <=> trans-Tetradec-2-enoyl-[acp]. (3R)-3-Hydroxytetradecanoyl-[acyl-carrier protein] <=> trans-Tetradec-2-enoyl-[acp] + H2O (R04568, EC 4.2.1.59). Catalysed by 3-hydroxyacyl-[acyl-carrier protein] dehydratase / trans-2-decenoyl-[acyl-carrier protein] isomerase: MS6_1270; 3-hydroxyacyl-[acyl-carrier-protein] dehydratase: MS6_1995.
Step 24: trans-Tetradec-2-enoyl-[acp] <=> Tetradecanoyl-[acp]. Tetradecanoyl-[acp] + NAD+ <=> trans-Tetradec-2-enoyl-[acp] + NADH + H+ (R04966, EC 1.3.1.9). Catalysed by enoyl-[acyl-carrier protein] reductase / trans-2-enoyl-CoA reductase (NAD+): MS6_1515, MS6_A0829.
Step 25: Tetradecanoyl-[acp] + Malonyl-[acyl-carrier protein] => 3-Oxohexadecanoyl-[acp]. Tetradecanoyl-[acp] + Malonyl-[acyl-carrier protein] <=> 3-Oxohexadecanoyl-[acp] + CO2 + Acyl-carrier protein (R04968, EC 2.3.1.179, 2.3.1.41). Catalysed by 3-oxoacyl-[acyl-carrier-protein] synthase I: MS6_1867; 3-oxoacyl-[acyl-carrier-protein] synthase II: MS6_1776.
Step 26: 3-Oxohexadecanoyl-[acp] <=> (3R)-3-Hydroxypalmitoyl-[acyl-carrier protein]. (3R)-3-Hydroxypalmitoyl-[acyl-carrier protein] + NADP+ <=> 3-Oxohexadecanoyl-[acp] + NADPH + H+ (R04543, EC 1.1.1.100). Catalysed by 3-oxoacyl-[acyl-carrier protein] reductase: MS6_1778.
Step 27: (3R)-3-Hydroxypalmitoyl-[acyl-carrier protein] <=> trans-Hexadec-2-enoyl-[acp]. (3R)-3-Hydroxypalmitoyl-[acyl-carrier protein] <=> trans-Hexadec-2-enoyl-[acp] + H2O (R04544, EC 4.2.1.59). Catalysed by 3-hydroxyacyl-[acyl-carrier protein] dehydratase / trans-2-decenoyl-[acyl-carrier protein] isomerase: MS6_1270; 3-hydroxyacyl-[acyl-carrier-protein] dehydratase: MS6_1995.
Step 28: trans-Hexadec-2-enoyl-[acp] <=> Hexadecanoyl-[acp]. Hexadecanoyl-[acp] + NAD+ <=> trans-Hexadec-2-enoyl-[acp] + NADH + H+ (R04969, EC 1.3.1.9). Catalysed by enoyl-[acyl-carrier protein] reductase / trans-2-enoyl-CoA reductase (NAD+): MS6_1515, MS6_A0829.

## Fatty acid biosynthesis, initiation (module M00082, complete in this genome)
Step 1: Acetyl-CoA <=> Malonyl-CoA. ATP + Acetyl-CoA + HCO3- <=> ADP + Orthophosphate + Malonyl-CoA (R00742, EC 6.4.1.2). Catalysed by acetyl-CoA carboxylase, biotin carboxylase subunit: MS6_0157; acetyl-CoA carboxylase carboxyl transferase subunit alpha: MS6_1990; acetyl-CoA carboxylase carboxyl transferase subunit beta: MS6_0794; acetyl-CoA carboxylase biotin carboxyl carrier protein: MS6_0158.
Step 2: Malonyl-CoA => Malonyl-[acyl-carrier protein]. Malonyl-CoA + Acyl-carrier protein <=> CoA + Malonyl-[acyl-carrier protein] (R01626, EC 2.3.1.39). Catalysed by [acyl-carrier-protein] S-malonyltransferase: MS6_1779.
Step 3: From the substrate of step 1: Acetyl-CoA => Acetyl-[acyl-carrier protein]. Reaction R01624. No gene is listed for this step.
Step 4: Acetyl-[acyl-carrier protein] + Malonyl-[acyl-carrier protein] => Acetoacetyl-[acp]. Reaction R04355 (MS6_1867, MS6_1776), as in step 1 of module M00083.
* Alternative to steps 3-4: Acetyl-CoA + Malonyl-[acyl-carrier protein] => Acetoacetyl-[acp]. Acetyl-CoA + Malonyl-[acyl-carrier protein] <=> Acetoacetyl-[acp] + CoA + CO2 (R10707, EC 2.3.1.180). Catalysed by 3-oxoacyl-[acyl-carrier-protein] synthase III: MS6_1780, MS6_A0797.

## Further reactions
* Hexadecanoic acid => Palmitoyl-CoA. ATP + Hexadecanoic acid + CoA <=> AMP + Palmitoyl-CoA + Diphosphate (R01280, EC 6.2.1.3). Catalysed by long-chain-fatty-acid---CoA ligase: MS6_1741, MS6_2075, MS6_2214.
* Acyl-[acyl-carrier protein] + Malonyl-[acyl-carrier protein] => 3-Oxoacyl-[acyl-carrier protein]. Acyl-[acyl-carrier protein] + Malonyl-[acyl-carrier protein] <=> 3-Oxoacyl-[acyl-carrier protein] + CO2 + Acyl-carrier protein (R02768, EC 2.3.1.179, 2.3.1.41). Catalysed by 3-oxoacyl-[acyl-carrier-protein] synthase I: MS6_1867; 3-oxoacyl-[acyl-carrier-protein] synthase II: MS6_1776.
* 3-Oxoacyl-[acyl-carrier protein] <=> (3R)-3-Hydroxyacyl-[acyl-carrier protein]. (3R)-3-Hydroxyacyl-[acyl-carrier protein] + NADP+ <=> 3-Oxoacyl-[acyl-carrier protein] + NADPH + H+ (R02767, EC 1.1.1.100). Catalysed by 3-oxoacyl-[acyl-carrier protein] reductase: MS6_1778.
* (3R)-3-Hydroxyacyl-[acyl-carrier protein] <=> trans-2,3-Dehydroacyl-[acyl-carrier protein]. (3R)-3-Hydroxyacyl-[acyl-carrier protein] <=> trans-2,3-Dehydroacyl-[acyl-carrier protein] + H2O (R10208, EC 4.2.1.59). Catalysed by 3-hydroxyacyl-[acyl-carrier protein] dehydratase / trans-2-decenoyl-[acyl-carrier protein] isomerase: MS6_1270; 3-hydroxyacyl-[acyl-carrier-protein] dehydratase: MS6_1995.
* trans-2,3-Dehydroacyl-[acyl-carrier protein] <=> Acyl-[acyl-carrier protein]. Acyl-[acyl-carrier protein] + NAD+ <=> trans-2,3-Dehydroacyl-[acyl-carrier protein] + NADH + H+ (R01403, EC 1.3.1.9). Catalysed by enoyl-[acyl-carrier protein] reductase / trans-2-enoyl-CoA reductase (NAD+): MS6_1515, MS6_A0829.
* Hexadecanoyl-[acp] + Malonyl-[acyl-carrier protein] => 3-Oxostearoyl-[acp]. Hexadecanoyl-[acp] + Malonyl-[acyl-carrier protein] <=> 3-Oxostearoyl-[acp] + Acyl-carrier protein + CO2 (R07762, EC 2.3.1.179, 2.3.1.41). Catalysed by 3-oxoacyl-[acyl-carrier-protein] synthase I: MS6_1867; 3-oxoacyl-[acyl-carrier-protein] synthase II: MS6_1776.
* 3-Oxostearoyl-[acp] <=> (3R)-3-Hydroxyoctadecanoyl-[acyl-carrier protein]. 3-Oxostearoyl-[acp] + NADPH + H+ <=> (3R)-3-Hydroxyoctadecanoyl-[acyl-carrier protein] + NADP+ (R07763, EC 1.1.1.100). Catalysed by 3-oxoacyl-[acyl-carrier protein] reductase: MS6_1778.
* (3R)-3-Hydroxyoctadecanoyl-[acyl-carrier protein] <=> (2E)-Octadecenoyl-[acp]. (3R)-3-Hydroxyoctadecanoyl-[acyl-carrier protein] <=> (2E)-Octadecenoyl-[acp] + H2O (R07764, EC 2.3.1.-, 4.2.1.-). Catalysed by 3-hydroxyacyl-[acyl-carrier-protein] dehydratase: MS6_1995.
* trans-Dec-2-enoyl-[acp] <=> cis-Dec-3-enoyl-[acp] (R07639, EC 5.3.3.14). Catalysed by 3-hydroxyacyl-[acyl-carrier protein] dehydratase / trans-2-decenoyl-[acyl-carrier protein] isomerase: MS6_1270.
* Long-chain fatty acid => Long-chain acyl-CoA. ATP + Long-chain fatty acid + CoA <=> AMP + Diphosphate + Long-chain acyl-CoA (R00390, EC 6.2.1.3). Catalysed by long-chain-fatty-acid---CoA ligase: MS6_1741, MS6_2075, MS6_2214.

## Other genes on the map
* MS6_0116: acyl carrier protein, putative [K02078]
* MS6_1777: acyl carrier protein [K02078]

## Modules complete in this genome
* beta-Oxidation, acyl-CoA synthesis (M00086)
* Fatty acid biosynthesis, initiation (M00082)
* Fatty acid biosynthesis, elongation (M00083)
